miBC2022_Adlercreutzia_agrestimuris_DSM109821-draft (thh32/MiMiC2): gluconeogenesis III
Organism: an organism or community that the file does not name
14 reactions and 7 genes.

- NAD + L-Malate <-> H+ + NADH + Oxaloacetate in the cytosol. (S)-malate:NAD+ oxidoreductase (EC 1.1.1.37), encoded by NODE_2_length_567955_cov_523.335866_443780_444694. KEGG R00342; MetaNetX MNXR101439.
- 2-Phospho-D-glycerate <-> H2O + Phosphoenolpyruvate in the cytosol. 2-phospho-D-glycerate hydro-lyase (phosphoenolpyruvate-forming) (EC 4.2.1.11), encoded by NODE_1_length_816679_cov_539.332728_777967_779256. KEGG R00658; MetaNetX MNXR97932.
- H2O + D-fructose-1,6-bisphosphate -> Phosphate + D-fructose-6-phosphate in the cytosol. D-Fructose-1,6-bisphosphate 1-phosphohydrolase (EC 3.1.3.11), encoded by NODE_1_length_816679_cov_539.332728_45256_47160. KEGG R00762; MetaNetX MNXR106670.
- D-glucose-6-phosphate <-> D-fructose-6-phosphate in the cytosol. D-glucose-6-phosphate aldose-ketose-isomerase (EC 5.3.1.9), no gene assigned. KEGG R00771; MetaNetX MNXR106678.
- beta-D-Glucose 6-phosphate <-> D-fructose-6-phosphate in the cytosol. beta-D-Glucose 6-phosphate ketol-isomerase (EC 5.3.1.9), no gene assigned.
- Glyceraldehyde3-phosphate <-> Glycerone-phosphate in the cytosol. D-glyceraldehyde-3-phosphate aldose-ketose-isomerase (EC 5.3.1.1), encoded by NODE_5_length_122310_cov_510.707076_4014_3265. KEGG R01015; MetaNetX MNXR104918.
- Phosphate + NAD + Glyceraldehyde3-phosphate <-> H+ + NADH + 1,3-Bisphospho-D-glycerate in the cytosol. D-Glyceraldehyde-3-phosphate:NAD+ oxidoreductase(phosphorylating) (EC 1.2.1.12), encoded by NODE_5_length_122310_cov_510.707076_6359_5370. KEGG R01061; MetaNetX MNXR100040.
- ATP + 3-Phosphoglycerate <-> ADP + 1,3-Bisphospho-D-glycerate in the cytosol. ATP:3-phospho-D-glycerate 1-phosphotransferase (EC 2.7.2.3), encoded by NODE_5_length_122310_cov_510.707076_5217_4051. KEGG R01512; MetaNetX MNXR102538.
- 2-Phospho-D-glycerate <-> 3-Phosphoglycerate in the cytosol. 2-Phospho-D-glycerate 2,3-phosphomutase (EC 5.4.2.12), encoded by NODE_5_length_122310_cov_510.707076_3214_1700. KEGG R01518; MetaNetX MNXR102547.
- D-glucose-6-phosphate <-> beta-D-Glucose 6-phosphate in the cytosol. alpha-D-Glucose 6-phosphate ketol-isomerase (EC 5.3.1.9), no gene assigned.
- 3-Phospho-D-erythronate <-> H2O + Phosphoenol-4-deoxy-3-tetrulosonate in the cytosol. 3-Phospho-D-erythronate hydro-lyase (EC 4.2.1.11), encoded by NODE_1_length_816679_cov_539.332728_777967_779256. KEGG R04206; MetaNetX MNXR108733.
- 6-O-phosphonato-alpha-D-glucopyranose <-> 6-O-phosphonato-beta-D-fructofuranose in the cytosol. alpha-D-Glucose 6-phosphate ketol-isomerase (EC 5.3.1.9), no gene assigned.
- H2O + 1,6-di-O-phosphonato-beta-D-fructofuranose -> Phosphate + 6-O-phosphonato-beta-D-fructofuranose in the cytosol. beta-D-Fructose 1,6-bisphosphate 1-phosphohydrolase (EC 3.1.3.11), encoded by NODE_1_length_816679_cov_539.332728_45256_47160.
- H2O + 1,6-di-O-phosphonato-beta-D-fructofuranose -> Phosphate + D-fructose-6-phosphate in the cytosol. Fructose-bisphosphatase (EC 3.1.3.11), encoded by NODE_1_length_816679_cov_539.332728_45256_47160.

Genes: NODE_2_length_567955_cov_523.335866_443780_444694, NODE_1_length_816679_cov_539.332728_777967_779256, NODE_1_length_816679_cov_539.332728_45256_47160, NODE_5_length_122310_cov_510.707076_4014_3265, NODE_5_length_122310_cov_510.707076_6359_5370, NODE_5_length_122310_cov_510.707076_5217_4051, NODE_5_length_122310_cov_510.707076_3214_1700